Alanine, aspartate and glutamate metabolism in an organism or community that the file does not name
Subsystem of bin25.mdl (vicru93/Community-scale-metabolic-modelling-in-AD), a genome-scale metabolic model of an organism or community that the file does not name. It holds 12 reactions and 23 genes.
The model file names no subsystems; reactions are grouped by the subsystem or pathway that their identifiers have in BiGG, VMH, KEGG or MetaCyc, so a group may be only a fragment of its pathway.

reaction | equation | compartment | EC | gene rule | PMID
Succinate-semialdehyde:NADP+ oxidoreductase | H2O + NADP + 4-Oxobutanoate → NADPH + Succinate + 2 H+ | cytosol | 1.2.1.16, 1.2.1.79 | bin25_IDBA_re-assembly_contigs.fa_assembly.RAST.CDS.1981 and bin25_IDBA_re-assembly_contigs.fa_assembly.RAST.CDS.1981_mRNA | -
Carbon-dioxide:ammonia ligase (ADP-forming,carbamate-phosphorylating) | H2O + 2 ATP + CO2 + NH3 → 2 ADP + Phosphate + 3 H+ + Carbamoylphosphate | cytosol | 6.3.4.16 | bin25_IDBA_re-assembly_contigs.fa_assembly.RAST.CDS.1761 and bin25_IDBA_re-assembly_contigs.fa_assembly.RAST.CDS.1761_mRNA and bin25_IDBA_re-assembly_contigs.fa_assembly.RAST.CDS.714_mRNA and bin25_IDBA_re-assembly_contigs.fa_assembly.RAST.CDS.714 | -
L-Alanine:NAD+ oxidoreductase (deaminating) | H2O + NAD + L-Alanine ⇌ NADH + NH3 + Pyruvate + H+ | cytosol | 1.4.1.1 | bin25_IDBA_re-assembly_contigs.fa_assembly.RAST.CDS.1228 and bin25_IDBA_re-assembly_contigs.fa_assembly.RAST.CDS.1228_mRNA | -
L-Alanine:glyoxylate aminotransferase | L-Alanine + Glyoxalate → Pyruvate + Glycine | cytosol | 2.6.1.44 | - | -
L-aspartate:L-glutamine amido-ligase (AMP-forming) | H2O + ATP + L-Aspartate + L-Glutamine → PPi + AMP + L-Glutamate + 2 H+ + L-Asparagine | cytosol | 6.3.5.4 | (bin25_IDBA_re-assembly_contigs.fa_assembly.RAST.CDS.358 and bin25_IDBA_re-assembly_contigs.fa_assembly.RAST.CDS.358_mRNA) or bin25_IDBA_re-assembly_contigs.fa_assembly.RAST.CDS.108 | -
L-glutamine:D-fructose-6-phosphate isomerase (deaminating) | L-Glutamine + D-fructose-6-phosphate ⇌ L-Glutamate + D-Glucosamine phosphate | cytosol | 2.6.1.16 | bin25_IDBA_re-assembly_contigs.fa_assembly.RAST.CDS.1229_mRNA and bin25_IDBA_re-assembly_contigs.fa_assembly.RAST.CDS.1509 and bin25_IDBA_re-assembly_contigs.fa_assembly.RAST.CDS.1229 and bin25_IDBA_re-assembly_contigs.fa_assembly.RAST.CDS.1509_mRNA | -
L-Glutamate:ammonia ligase (ADP-forming) | ATP + NH3 + L-Glutamate → ADP + Phosphate + L-Glutamine + H+ | cytosol | 6.3.1.2 | bin25_IDBA_re-assembly_contigs.fa_assembly.RAST.CDS.128_mRNA and bin25_IDBA_re-assembly_contigs.fa_assembly.RAST.CDS.128 | -
L-Glutamate:NADP+ oxidoreductase (transaminating) | NADP + 2 L-Glutamate ⇌ NADPH + 2-Oxoglutarate + L-Glutamine + H+ | cytosol | 1.4.1.13 | bin25_IDBA_re-assembly_contigs.fa_assembly.RAST.CDS.590_mRNA and bin25_IDBA_re-assembly_contigs.fa_assembly.RAST.CDS.590 | -
L-Glutamate:NADP+ oxidoreductase (deaminating) | H2O + NADP + L-Glutamate ⇌ NADPH + NH3 + 2-Oxoglutarate + H+ | cytosol | 1.4.1.4, 1.4.1.3 | (bin25_IDBA_re-assembly_contigs.fa_assembly.RAST.CDS.911 and bin25_IDBA_re-assembly_contigs.fa_assembly.RAST.CDS.1607 and bin25_IDBA_re-assembly_contigs.fa_assembly.RAST.CDS.1607_mRNA and bin25_IDBA_re-assembly_contigs.fa_assembly.RAST.CDS.911_mRNA) or (bin25_IDBA_re-assembly_contigs.fa_assembly.RAST.CDS.590_mRNA and bin25_IDBA_re-assembly_contigs.fa_assembly.RAST.CDS.590) | -
L-Aspartate:2-oxoglutarate aminotransferase | L-Glutamate + Oxaloacetate → 2-Oxoglutarate + L-Aspartate | cytosol | 2.6.1.1 | - | -
L-Citrulline:L-aspartate ligase (AMP-forming) | ATP + L-Aspartate + Citrulline → PPi + AMP + 2 H+ + L-Argininosuccinate | cytosol | 6.3.4.5 | - | -
2-(Nomega-L-arginino)succinate arginine-lyase (fumarate-forming) | L-Argininosuccinate → L-Arginine + Fumarate | cytosol | 4.3.2.1 | - | -

Genes: bin25_IDBA_re-assembly_contigs.fa_assembly.RAST.CDS.1981, bin25_IDBA_re-assembly_contigs.fa_assembly.RAST.CDS.1981_mRNA, bin25_IDBA_re-assembly_contigs.fa_assembly.RAST.CDS.358, bin25_IDBA_re-assembly_contigs.fa_assembly.RAST.CDS.358_mRNA, bin25_IDBA_re-assembly_contigs.fa_assembly.RAST.CDS.108, bin25_IDBA_re-assembly_contigs.fa_assembly.RAST.CDS.1229_mRNA, bin25_IDBA_re-assembly_contigs.fa_assembly.RAST.CDS.1509, bin25_IDBA_re-assembly_contigs.fa_assembly.RAST.CDS.1229, bin25_IDBA_re-assembly_contigs.fa_assembly.RAST.CDS.1509_mRNA, bin25_IDBA_re-assembly_contigs.fa_assembly.RAST.CDS.128_mRNA, bin25_IDBA_re-assembly_contigs.fa_assembly.RAST.CDS.128, bin25_IDBA_re-assembly_contigs.fa_assembly.RAST.CDS.1761, bin25_IDBA_re-assembly_contigs.fa_assembly.RAST.CDS.1761_mRNA, bin25_IDBA_re-assembly_contigs.fa_assembly.RAST.CDS.714_mRNA, bin25_IDBA_re-assembly_contigs.fa_assembly.RAST.CDS.714, bin25_IDBA_re-assembly_contigs.fa_assembly.RAST.CDS.911, bin25_IDBA_re-assembly_contigs.fa_assembly.RAST.CDS.1607, bin25_IDBA_re-assembly_contigs.fa_assembly.RAST.CDS.1607_mRNA, bin25_IDBA_re-assembly_contigs.fa_assembly.RAST.CDS.911_mRNA, bin25_IDBA_re-assembly_contigs.fa_assembly.RAST.CDS.590_mRNA, bin25_IDBA_re-assembly_contigs.fa_assembly.RAST.CDS.590, bin25_IDBA_re-assembly_contigs.fa_assembly.RAST.CDS.1228, bin25_IDBA_re-assembly_contigs.fa_assembly.RAST.CDS.1228_mRNA